One subsystem of AGORA2 Escherichia coli DEC8C, a genome-scale metabolic model of Escherichia coli DEC8C, version 2.01: 28 reactions and 17 genes.

reaction | equation | compartment | EC | gene rule | PMID
oxidoreductase | 2-Octaprenyl-3-methyl-6-methoxy-1,4-benzoquinone + NADPH + O2 → H2O + NADP+ + 2-Octaprenyl-3-methyl-5-hydroxy-6-methoxy-1,4-benzoquinone | cytosol | 1.14.13.- | 868172.3.901_16.peg | -
3-demethylubiquinone-9 3-o-methyltransferase | S-Adenosyl-L-methionine + 2-Octaprenyl-3-methyl-5-hydroxy-6-methoxy-1,4-benzoquinone ⇌ S-Adenosyl-L-homocysteine + Ubiquinone-8 | cytosol | 2.1.1.64 | 868172.3.3493_11.peg or 868172.3.3493_11.peg | -
S-adenosylmethione,2-demthylmenaquinone methyltransferase (menaquinone 7) | S-Adenosyl-L-homocysteine + Menaquinol 7 + NADP+ → 2-Demethylmenaquinone 7 + S-Adenosyl-L-methionine + NADPH | cytosol | - | - | -
1,4-dihydroxy-2-naphthoate polyprenyltransferase | 2-Demethylmenaquinone 7 + CO2 + NADH + Diphosphate → 1,4-Dihydroxy-2-naphthoate + all-trans-Heptaprenyl diphosphate + NAD+ | cytosol | 2.5.1.74 | - | -
1,4-dihydroxy-2-naphthoate octaprenyltransferase | 1,4-Dihydroxy-2-naphthoate + all-trans-Octaprenyl diphosphate → 2-Demethylmenaquinone 8 + CO2 + H+ + Diphosphate | cytosol | - | 868172.3.5480.peg | -
S-adenosylmethione:2-demthylmenaquinone methyltransferase (menaquinone 8) | 2-Demethylmenaquinone 8 + S-Adenosyl-L-methionine ⇌ S-Adenosyl-L-homocysteine + H+ + Menaquinone 8 | cytosol | - | 868172.3.5373.peg | -
1,4-dihydroxy-2-naphthoate octaprenyltransferase | 1,4-Dihydroxy-2-naphthoate + H+ + all-trans-Octaprenyl diphosphate → 2-Demethylmenaquinol 8 + CO2 + Diphosphate | cytosol | 2.5.1.74 | - | -
S-adenosylmethione:2-demthylmenaquinole methyltransferase (menaquinone 8) | 2-Demethylmenaquinol 8 + S-Adenosyl-L-methionine → S-Adenosyl-L-homocysteine + H+ + Menaquinol 8 | cytosol | 2.1.1.163 | - | -
3-Dimethylubiquinonol 3-methyltransferase | 2-Octaprenyl-3-methyl-5-hydroxy-6-methoxy-1,4-benzoquinol + S-Adenosyl-L-methionine → S-Adenosyl-L-homocysteine + H+ + Ubiquinol-8 | cytosol | 2.1.1.64 | - | -
2-octaprenyl-6-hydroxyphenol methylase | 2-Octaprenyl-6-hydroxyphenol + S-Adenosyl-L-methionine → 2-Octaprenyl-6-methoxyphenol + S-Adenosyl-L-homocysteine + H+ | cytosol | 2.1.1.222, 2.1.1.64 | 868172.3.3493_11.peg or 868172.3.3493_11.peg | -
2-octaprenyl-6-methoxyphenol hydroxylase | 2-Octaprenyl-6-methoxyphenol + O2 → 2-Octaprenyl-6-methoxy-1,4-benzoquinone + H2O | cytosol | 1.14.13.- | 868172.3.4354.peg | -
2-octaprenyl-6-methoxyphenol hydroxylase (anaerobic) | 2-Octaprenyl-6-methoxyphenol + 2 ATP + 3 H2O + NAD+ → 2-Octaprenyl-6-methoxy-1,4-benzoquinol + 2 ADP + 3 H+ + NADH + 2 phosphate | cytosol | 1.14.13.- | - | -
2-Octaprenyl-6-methoxy-benzoquinol methylase | 2-Octaprenyl-6-methoxy-1,4-benzoquinol + S-Adenosyl-L-methionine → 2-Octaprenyl-3-methyl-6-methoxy- 1,4-benzoquinol + S-Adenosyl-L-homocysteine + H+ | cytosol | 2.1.1.201 | - | -
2-Octaprenyl-3-methyl-6-methoxy-1,4-benzoquinol hydroxylase (anaerobic) | 2-Octaprenyl-3-methyl-6-methoxy- 1,4-benzoquinol + 2 ATP + 3 H2O + NAD+ → 2-Octaprenyl-3-methyl-5-hydroxy-6-methoxy-1,4-benzoquinol + 2 ADP + 3 H+ + NADH + 2 phosphate | cytosol | 1.14.13.- | - | -
Chorismate pyruvate lyase | chorismate → 4-hydroxybenzoate + Pyruvate | cytosol | 4.1.3.40 | 868172.3.5609_1.peg | -
Hydroxybenzoate octaprenyltransferase | 4-hydroxybenzoate + all-trans-Octaprenyl diphosphate → 3-Octaprenyl-4-hydroxybenzoate + Diphosphate | cytosol | 2.5.1.39 | 868172.3.5610_4.peg | -
Octaprenyl-hydroxybenzoate decarboxylase | 3-Octaprenyl-4-hydroxybenzoate + H+ → 2-Octaprenylphenol + CO2 | cytosol | 4.1.1.- | 868172.3.5381_6.peg | -
R04987 | 2-Octaprenylphenol + H+ + NADPH + O2 → 2-Octaprenyl-6-hydroxyphenol + H2O + NADP+ | cytosol | 1.14.13.- | 868172.3.4353.peg | -
2-Octaprenylphenol hydroxylase (anaerobic) | 2-Octaprenylphenol + 2 ATP + 3 H2O + NAD+ → 2-Octaprenyl-6-hydroxyphenol + 2 ADP + 3 H+ + NADH + 2 phosphate | cytosol | - | - | -
2 succinyl 6 hydroxy 2 4 cyclohexadiene 1 carboxylate synthase | 2-Oxoglutarate + H+ + Isochorismate ⇌ 2-Succinyl-6-hydroxy-2,4-cyclohexadiene-1-carboxylate + CO2 + Pyruvate | cytosol | 4.2.99.20, 2.2.1.9 | - | -
O-succinylbenzoate-CoA synthase | 2-Succinyl-6-hydroxy-2,4-cyclohexadiene-1-carboxylate → H2O + o-Succinylbenzoate | cytosol | 4.2.1.- | 868172.3.3521.peg | -
o-succinylbenzoate-CoA ligase | ATP + CoA + o-Succinylbenzoate → AMP + Diphosphate + O-Succinylbenzoyl-CoA | cytosol | 6.2.1.26 | 868172.3.3520.peg | -
1,4-dihydroxy-2-naphthoyl-CoA synthase | H+ + O-Succinylbenzoyl-CoA → 1,4-Dihydroxy-2-naphthoyl-CoA + H2O | cytosol | - | ECDEC8C_RS17745 | -
1,4-dihydroxy-2-naphthoyl-CoA hydrolase | 1,4-Dihydroxy-2-naphthoyl-CoA + H2O → CoA + 1,4-Dihydroxy-2-naphthoate + H+ | cytosol | - | 868172.3.2629.peg | -
naphthoate synthase | O-Succinylbenzoyl-CoA → CoA + 1,4-Dihydroxy-2-naphthoate | cytosol | 4.1.3.36 | 868172.3.3522.peg | -
isochorismate synthase | chorismate ⇌ Isochorismate | cytosol | 5.4.99.6 | 868172.3.3525.peg | -
2-succinyl-5-enolpyruvyl-6-hydroxy-3-cyclohexene-1-carboxylic-acid synthase | 2-Oxoglutarate + H+ + Isochorismate → 2-Succinyl-5-enolpyruvyl-6-hydroxy-3-cyclohexene-1-carboxylate + CO2 | cytosol | 2.2.1.9 | 868172.3.3524.peg | -
2-succinyl-6-hydroxy-2,4-cyclohexadiene-1-carboxylate synthase | 2-Succinyl-5-enolpyruvyl-6-hydroxy-3-cyclohexene-1-carboxylate → 2-Succinyl-6-hydroxy-2,4-cyclohexadiene-1-carboxylate + Pyruvate | cytosol | 4.2.99.20 | 868172.3.3523.peg | -

Subsystem: Ubiquinone and other terpenoid-quinone biosynthesis